Pathway: Metabolic pathways - Desulfosarcina ovata subsp. sediminis (part 5 of 8)
KEGG pathway dov01100
Organism: Desulfosarcina ovata subsp. sediminis (Prokaryotes > Bacteria > Thermodesulfobacteriota > Desulfosarcina)
The steps and any description are KEGG's general ones. This genome's genes are matched to them by orthology.

Thiamine biosynthesis, archaea, AIR (+ NAD+) => TMP/TPP (module M00896, partly present)
(4) 4-Amino-2-methyl-5-(phosphooxymethyl)pyrimidine <=> 4-Amino-5-hydroxymethyl-2-methylpyrimidine diphosphate. Reaction R04509 (DSCO28_60390), as in step 3 of module M00899.
(5) 4-Amino-5-hydroxymethyl-2-methylpyrimidine diphosphate + 2-(2-Carboxy-4-methylthiazol-5-yl)ethyl phosphate <=> Thiamin monophosphate. 4-Amino-5-hydroxymethyl-2-methylpyrimidine diphosphate + 2-(2-Carboxy-4-methylthiazol-5-yl)ethyl phosphate <=> Thiamin monophosphate + Diphosphate + CO2 (R10712, EC 2.5.1.3). Catalysed by thiamine-phosphate pyrophosphorylase: thiE.
(6) Thiamin monophosphate <=> Thiamin diphosphate. Reaction R00617. No gene is listed for this step.

Methionine degradation (module M00035, partly present)
(1) L-Methionine <=> S-Adenosyl-L-methionine. Orthophosphate + Diphosphate + S-Adenosyl-L-methionine <=> ATP + L-Methionine + H2O (R00177, EC 2.5.1.6). Catalysed by S-adenosylmethionine synthetase: metK_1 (DSCO28_49520), metK_2 (DSCO28_58920).
(2) S-Adenosyl-L-methionine <=> S-Adenosyl-L-homocysteine. S-Adenosyl-L-methionine + DNA cytosine <=> S-Adenosyl-L-homocysteine + 5-Methylcytosine in DNA (R04858, EC 2.1.1.37). Catalysed by DNA (cytosine-5)-methyltransferase 1: DSCO28_09890, DSCO28_73850.
(3) S-Adenosyl-L-homocysteine <=> L-Homocysteine. S-Adenosyl-L-homocysteine + H2O <=> Adenosine + L-Homocysteine (R00192, EC 3.13.2.1). Catalysed by adenosylhomocysteinase: ahcY_1 (DSCO28_38590), ahcY_2 (DSCO28_49530).
(4) L-Serine + L-Homocysteine <=> L-Cystathionine. Reaction R01290. No gene is listed for this step.

Polyamine biosynthesis, arginine => agmatine => putrescine => spermidine (module M00133, partly present)
(1) L-Arginine <=> Agmatine. L-Arginine <=> Agmatine + CO2 (R00566, EC 4.1.1.19). Catalysed by arginine decarboxylase: pdaD (DSCO28_26520).
(2) Agmatine <=> Putrescine. Reaction R01157. No gene is listed for this step.
(3) New starting compound: S-Adenosyl-L-methionine <=> S-Adenosylmethioninamine. S-Adenosyl-L-methionine + H+ <=> S-Adenosylmethioninamine + CO2 (R00178, EC 4.1.1.50). Catalysed by S-adenosylmethionine decarboxylase: speH (DSCO28_09210).
(4) S-Adenosylmethioninamine + Putrescine <=> Spermidine. S-Adenosylmethioninamine + Putrescine <=> 5'-Methylthioadenosine + Spermidine (R01920, EC 2.5.1.16). Catalysed by spermidine synthase: speE (DSCO28_09200), DSCO28_28800.

Isoleucine biosynthesis, pyruvate => 2-oxobutanoate (module M00535, partly present)
(1) Pyruvate <=> (R)-2-Methylmalate. Reaction R07399. No gene is listed for this step.
(2) (R)-2-Methylmalate <=> 2-Methylmaleate. (R)-2-Methylmalate <=> 2-Methylmaleate + H2O (R03896, EC 4.2.1.35). Catalysed by 3-isopropylmalate/(R)-2-methylmalate dehydratase large subunit: leuC; 3-isopropylmalate/(R)-2-methylmalate dehydratase small subunit: leuD.
(3) 2-Methylmaleate <=> D-erythro-3-Methylmalate. 2-Methylmaleate + H2O <=> D-erythro-3-Methylmalate (R03898, EC 4.2.1.35). Catalysed by 3-isopropylmalate/(R)-2-methylmalate dehydratase large subunit: leuC; 3-isopropylmalate/(R)-2-methylmalate dehydratase small subunit: leuD.
(4) D-erythro-3-Methylmalate <=> 2-Oxobutanoate. 2-Oxobutanoate + CO2 + NADH + H+ <=> D-erythro-3-Methylmalate + NAD+ (R00994, EC 1.1.1.85). Catalysed by 3-isopropylmalate dehydrogenase: DSCO28_57870, leuB.

Fatty acid biosynthesis, initiation (module M00082, partly present)
(1) Acetyl-CoA <=> Malonyl-CoA. Reaction R00742. No gene is listed for this step.
(2) Malonyl-CoA <=> Malonyl-[acyl-carrier protein]. Malonyl-CoA + Acyl-carrier protein <=> CoA + Malonyl-[acyl-carrier protein] (R01626, EC 2.3.1.39). Catalysed by [acyl-carrier-protein] S-malonyltransferase: fabD (DSCO28_43210).
(3) From the substrate of step 1: Acetyl-CoA <=> Acetyl-[acyl-carrier protein]. Reaction R01624. No gene is listed for this step.
(4) Acetyl-[acyl-carrier protein] + Malonyl-[acyl-carrier protein] <=> Acetoacetyl-[acp]. Acetyl-[acyl-carrier protein] + Malonyl-[acyl-carrier protein] <=> Acetoacetyl-[acp] + CO2 + Acyl-carrier protein (R04355, EC 2.3.1.179, 2.3.1.41). Catalysed by 3-oxoacyl-[acyl-carrier-protein] synthase I: DSCO28_21730; 3-oxoacyl-[acyl-carrier-protein] synthase II: fabF_1, DSCO28_21800, fabF-2, fabF_2.
- Alternative to steps 3-4: Acetyl-CoA + Malonyl-[acyl-carrier protein] <=> Acetoacetyl-[acp]. Acetyl-CoA + Malonyl-[acyl-carrier protein] <=> Acetoacetyl-[acp] + CoA + CO2 (R10707, EC 2.3.1.180). Catalysed by 3-oxoacyl-[acyl-carrier-protein] synthase III: fabH1 (DSCO28_58560).

Ketone body biosynthesis, acetyl-CoA => acetoacetate/3-hydroxybutyrate/acetone (module M00088, partly present)
(1) Acetyl-CoA <=> Acetoacetyl-CoA. Reaction R00238 (DSCO28_05170, DSCO28_10760, DSCO28_15380, DSCO28_15430, thl_1, DSCO28_17290, DSCO28_17370, DSCO28_19960, DSCO28_44060, DSCO28_57290, DSCO28_67730, DSCO28_67860, thl_2, DSCO28_48460), as in step 28 of module M00087.
(2) Acetoacetyl-CoA + Acetyl-CoA <=> (S)-3-Hydroxy-3-methylglutaryl-CoA. (S)-3-Hydroxy-3-methylglutaryl-CoA + CoA <=> Acetyl-CoA + H2O + Acetoacetyl-CoA (R01978, EC 2.3.3.10). Catalysed by hydroxymethylglutaryl-CoA synthase: DSCO28_15440.
(3) (S)-3-Hydroxy-3-methylglutaryl-CoA <=> Acetoacetate + Acetyl-CoA. (S)-3-Hydroxy-3-methylglutaryl-CoA <=> Acetyl-CoA + Acetoacetate (R01360, EC 4.1.3.4). Catalysed by hydroxymethylglutaryl-CoA lyase: DSCO28_26000, DSCO28_46080, DSCO28_50240.
(4) Acetoacetate <=> (R)-3-Hydroxybutanoate. Reaction R01361. No gene is listed for this step.
(5) From the product of step 3: Acetoacetate <=> Acetone. Reaction R01366. No gene is listed for this step.

Guanine ribonucleotide degradation, GMP => Urate (module M00959, partly present)
(1) GMP <=> Guanosine. GMP + H2O <=> Guanosine + Orthophosphate (R01227, EC 3.1.3.5). Catalysed by 5'-nucleotidase: DSCO28_55800; 5'-nucleotidase: DSCO28_65500; 5'/3'-nucleotidase: surE_1, surE_2; 5'-nucleotidase / UDP-sugar diphosphatase: DSCO28_56140.
(2) Guanosine <=> Guanine. Guanosine + Orthophosphate <=> Guanine + alpha-D-Ribose 1-phosphate (R02147, EC 2.4.2.1). Catalysed by purine-nucleoside phosphorylase: deoD; purine-nucleoside/S-methyl-5'-thioadenosine phosphorylase / adenosine deaminase: DSCO28_72290.
(3) Guanine <=> Xanthine. Reaction R01676. No gene is listed for this step.
(4) Xanthine <=> Urate. Reaction R02103 (DSCO28_26310, DSCO28_59090, xdhA, DSCO28_56270), as in step 7 of module M00958.

GDP-DDmanHep biosynthesis, sedoheptulose-7P => GDP-DDmanHep (module M01028, partly present)
(1) Sedoheptulose 7-phosphate <=> D-glycero-alpha-D-manno-Heptose 7-phosphate (R09769, EC 5.3.1.28). Catalysed by D-sedoheptulose 7-phosphate isomerase: gmhA1.
(2) D-glycero-alpha-D-manno-Heptose 7-phosphate <=> D-glycero-alpha-D-manno-Heptose 1,7-bisphosphate. D-glycero-alpha-D-manno-Heptose 7-phosphate + ATP <=> D-glycero-alpha-D-manno-Heptose 1,7-bisphosphate + ADP (R09770, EC 2.7.1.168). Catalysed by D-glycero-alpha-D-manno-heptose-7-phosphate kinase: DSCO28_03340, DSCO28_69630.
(3) D-glycero-alpha-D-manno-Heptose 1,7-bisphosphate <=> D-glycero-alpha-D-manno-Heptose 1-phosphate. D-glycero-alpha-D-manno-Heptose 1,7-bisphosphate + H2O <=> D-glycero-alpha-D-manno-Heptose 1-phosphate + Orthophosphate (R09771, EC 3.1.3.83). Catalysed by D-glycero-D-manno-heptose 1,7-bisphosphate phosphatase: DSCO28_25800.
(4) D-glycero-alpha-D-manno-Heptose 1-phosphate <=> GDP-D-glycero-alpha-D-manno-heptose. Reaction R09772. No gene is listed for this step.

GDP-D-Rha4N biosynthesis, Fru-6P => GDP-D-Rha4N (module M01006, partly present)
(1) D-Fructose 6-phosphate <=> D-Mannose 6-phosphate. D-Mannose 6-phosphate <=> D-Fructose 6-phosphate (R00772, EC 5.3.1.8). Catalysed by mannose-6-phosphate isomerase: manA (DSCO28_04030); mannose-1-phosphate guanylyltransferase / mannose-6-phosphate isomerase: xanB (DSCO28_23440).
(2) D-Mannose 6-phosphate <=> D-Mannose 1-phosphate. Reaction R01818. No gene is listed for this step.
(3) D-Mannose 1-phosphate <=> GDP-mannose. GTP + D-Mannose 1-phosphate <=> Diphosphate + GDP-mannose (R00885, EC 2.7.7.13). Catalysed by mannose-1-phosphate guanylyltransferase / mannose-6-phosphate isomerase: xanB.
(4) GDP-mannose <=> GDP-4-dehydro-6-deoxy-D-mannose. Reaction R00888 (gmd, DSCO28_64550), as in step 1 of module M01018.
(5) GDP-4-dehydro-6-deoxy-D-mannose <=> GDP-4-amino-4,6-dideoxy-alpha-D-mannose. Reaction R10460. No gene is listed for this step.

GABA biosynthesis, eukaryotes, putrescine => GABA (module M00135, partly present)
(1) Putrescine <=> N-Acetylputrescine. Reaction R01156. No gene is listed for this step.
(2) N-Acetylputrescine <=> N4-Acetylaminobutanal. N-Acetylputrescine + H2O + Oxygen <=> N4-Acetylaminobutanal + Ammonia + Hydrogen peroxide (R04025, EC 1.4.3.4). Catalysed by monoamine oxidase: DSCO28_56820.
(3) N4-Acetylaminobutanal <=> 4-Acetamidobutanoate. N4-Acetylaminobutanal + NAD+ + H2O <=> 4-Acetamidobutanoate + NADH + H+ (R05050, EC 1.2.1.3). Catalysed by aldehyde dehydrogenase (NAD+): DSCO28_43750.
(4) 4-Acetamidobutanoate <=> 4-Aminobutanoate. Reaction R01987. No gene is listed for this step.

Propanoyl-CoA metabolism, propanoyl-CoA => succinyl-CoA (module M00741, partly present)
(1) Propanoyl-CoA <=> (S)-Methylmalonyl-CoA. Reaction R01859. No gene is listed for this step.
(2) (S)-Methylmalonyl-CoA <=> (R)-Methylmalonyl-CoA. (R)-Methylmalonyl-CoA <=> (S)-Methylmalonyl-CoA (R02765, EC 5.1.99.1). Catalysed by methylmalonyl-CoA/ethylmalonyl-CoA epimerase: DSCO28_10390, DSCO28_18580, DSCO28_39210, DSCO28_49000, DSCO28_56480.
(3) (R)-Methylmalonyl-CoA <=> Succinyl-CoA (R00833, EC 5.4.99.2). Catalysed by methylmalonyl-CoA mutase: DSCO28_41540; methylmalonyl-CoA mutase, N-terminal domain: DSCO28_56410; methylmalonyl-CoA mutase, C-terminal domain: DSCO28_56400.

Glycogen degradation, glycogen => glucose-6P (module M00855, partly present)
(1) Starch <=> D-Glucose 1-phosphate. Starch + Orthophosphate <=> Amylose + D-Glucose 1-phosphate (R02111, EC 2.4.1.1). Catalysed by glycogen phosphorylase: glgP (DSCO28_21560), DSCO28_53780.
(2) D-Glucose 1-phosphate <=> D-Glucose 6-phosphate (R08639, EC 5.4.2.2). Catalysed by phosphoglucomutase: pgm (DSCO28_22690), pmm (DSCO28_53890).

CDP-Abe biosynthesis, Glc-1P => CDP-Abe (module M01030, partly present)
(1) D-Glucose 1-phosphate <=> CDP-glucose. CTP + D-Glucose 1-phosphate <=> Diphosphate + CDP-glucose (R00956, EC 2.7.7.33). Catalysed by glucose-1-phosphate cytidylyltransferase: ddhA (DSCO28_33560).
(2) CDP-glucose <=> CDP-4-dehydro-6-deoxy-D-glucose. CDP-glucose <=> CDP-4-dehydro-6-deoxy-D-glucose + H2O (R02426, EC 4.2.1.45). Catalysed by CDP-glucose 4,6-dehydratase: rfbG_2 (DSCO28_33550).
(3) CDP-4-dehydro-6-deoxy-D-glucose <=> CDP-4-dehydro-3,6-dideoxy-D-glucose. Reaction R03391 or R03392. No gene is listed for this step.
(4) CDP-4-dehydro-3,6-dideoxy-D-glucose <=> CDP-abequose. Reaction R08711. No gene is listed for this step.

Further reactions
- Acetoacetyl-[acp] <=> (3R)-3-Hydroxybutanoyl-[acyl-carrier protein]. (3R)-3-Hydroxybutanoyl-[acyl-carrier protein] + NADP+ <=> Acetoacetyl-[acp] + NADPH + H+ (R04533, EC 1.1.1.100). Catalysed by 3-oxoacyl-[acyl-carrier protein] reductase: DSCO28_15590, fabG_4, fabG_5, DSCO28_49930, fabG_7.
- (3R)-3-Hydroxybutanoyl-[acyl-carrier protein] <=> But-2-enoyl-[acyl-carrier protein]. (3R)-3-Hydroxybutanoyl-[acyl-carrier protein] <=> But-2-enoyl-[acyl-carrier protein] + H2O (R04428, EC 4.2.1.59). Catalysed by 3-hydroxyacyl-[acyl-carrier-protein] dehydratase: fabZ, DSCO28_21750.
- Butyryl-[acp] + Malonyl-[acyl-carrier protein] <=> 3-Oxohexanoyl-[acp]. Butyryl-[acp] + Malonyl-[acyl-carrier protein] <=> 3-Oxohexanoyl-[acp] + CO2 + Acyl-carrier protein (R04952, EC 2.3.1.179, 2.3.1.41). Catalysed by 3-oxoacyl-[acyl-carrier-protein] synthase I: DSCO28_21730; 3-oxoacyl-[acyl-carrier-protein] synthase II: fabF_1, DSCO28_21800, fabF-2, fabF_2.
- 3-Oxohexanoyl-[acp] <=> (3R)-3-Hydroxyhexanoyl-[acyl-carrier protein]. (3R)-3-Hydroxyhexanoyl-[acyl-carrier protein] + NADP+ <=> 3-Oxohexanoyl-[acp] + NADPH + H+ (R04953, EC 1.1.1.100). Catalysed by 3-oxoacyl-[acyl-carrier protein] reductase: DSCO28_15590, fabG_4, fabG_5, DSCO28_49930, fabG_7.
- (3R)-3-Hydroxyhexanoyl-[acyl-carrier protein] <=> trans-Hex-2-enoyl-[acp]. (3R)-3-Hydroxyhexanoyl-[acyl-carrier protein] <=> trans-Hex-2-enoyl-[acp] + H2O (R04954, EC 4.2.1.59). Catalysed by 3-hydroxyacyl-[acyl-carrier-protein] dehydratase: fabZ, DSCO28_21750.
- Hexanoyl-[acp] + Malonyl-[acyl-carrier protein] <=> 3-Oxooctanoyl-[acp]. Hexanoyl-[acp] + Malonyl-[acyl-carrier protein] <=> 3-Oxooctanoyl-[acp] + CO2 + Acyl-carrier protein (R04957, EC 2.3.1.179, 2.3.1.41). Catalysed by 3-oxoacyl-[acyl-carrier-protein] synthase I: DSCO28_21730; 3-oxoacyl-[acyl-carrier-protein] synthase II: fabF_1, DSCO28_21800, fabF-2, fabF_2.
- 3-Oxooctanoyl-[acp] <=> (3R)-3-Hydroxyoctanoyl-[acyl-carrier protein]. (3R)-3-Hydroxyoctanoyl-[acyl-carrier protein] + NADP+ <=> 3-Oxooctanoyl-[acp] + NADPH + H+ (R04536, EC 1.1.1.100). Catalysed by 3-oxoacyl-[acyl-carrier protein] reductase: DSCO28_15590, fabG_4, fabG_5, DSCO28_49930, fabG_7.
- (3R)-3-Hydroxyoctanoyl-[acyl-carrier protein] <=> trans-Oct-2-enoyl-[acp]. (3R)-3-Hydroxyoctanoyl-[acyl-carrier protein] <=> trans-Oct-2-enoyl-[acp] + H2O (R04537, EC 4.2.1.59). Catalysed by 3-hydroxyacyl-[acyl-carrier-protein] dehydratase: fabZ, DSCO28_21750.
- Octanoyl-[acp] + Malonyl-[acyl-carrier protein] <=> 3-Oxodecanoyl-[acp]. Octanoyl-[acp] + Malonyl-[acyl-carrier protein] <=> 3-Oxodecanoyl-[acp] + CO2 + Acyl-carrier protein (R04960, EC 2.3.1.179, 2.3.1.41). Catalysed by 3-oxoacyl-[acyl-carrier-protein] synthase I: DSCO28_21730; 3-oxoacyl-[acyl-carrier-protein] synthase II: fabF_1, DSCO28_21800, fabF-2, fabF_2.
- 3-Oxodecanoyl-[acp] <=> (3R)-3-Hydroxydecanoyl-[acyl-carrier protein]. (3R)-3-Hydroxydecanoyl-[acyl-carrier protein] + NADP+ <=> 3-Oxodecanoyl-[acp] + NADPH (R04534, EC 1.1.1.100). Catalysed by 3-oxoacyl-[acyl-carrier protein] reductase: DSCO28_15590, fabG_4, fabG_5, DSCO28_49930, fabG_7.
- (3R)-3-Hydroxydecanoyl-[acyl-carrier protein] <=> trans-Dec-2-enoyl-[acp]. (3R)-3-Hydroxydecanoyl-[acyl-carrier protein] <=> trans-Dec-2-enoyl-[acp] + H2O (R04535, EC 4.2.1.59). Catalysed by 3-hydroxyacyl-[acyl-carrier-protein] dehydratase: fabZ, DSCO28_21750.
- Decanoyl-[acp] + Malonyl-[acyl-carrier protein] <=> 3-Oxododecanoyl-[acp]. Decanoyl-[acp] + Malonyl-[acyl-carrier protein] <=> 3-Oxododecanoyl-[acp] + CO2 + Acyl-carrier protein (R04963, EC 2.3.1.179, 2.3.1.41). Catalysed by 3-oxoacyl-[acyl-carrier-protein] synthase I: DSCO28_21730; 3-oxoacyl-[acyl-carrier-protein] synthase II: fabF_1, DSCO28_21800, fabF-2, fabF_2.
- 3-Oxododecanoyl-[acp] <=> (3R)-3-Hydroxydodecanoyl-[acyl-carrier protein]. (3R)-3-Hydroxydodecanoyl-[acyl-carrier protein] + NADP+ <=> 3-Oxododecanoyl-[acp] + NADPH + H+ (R04964, EC 1.1.1.100). Catalysed by 3-oxoacyl-[acyl-carrier protein] reductase: DSCO28_15590, fabG_4, fabG_5, DSCO28_49930, fabG_7.
- (3R)-3-Hydroxydodecanoyl-[acyl-carrier protein] <=> trans-Dodec-2-enoyl-[acp]. (3R)-3-Hydroxydodecanoyl-[acyl-carrier protein] <=> trans-Dodec-2-enoyl-[acp] + H2O (R04965, EC 4.2.1.59). Catalysed by 3-hydroxyacyl-[acyl-carrier-protein] dehydratase: fabZ, DSCO28_21750.
- Dodecanoyl-[acyl-carrier protein] + Malonyl-[acyl-carrier protein] <=> 3-Oxotetradecanoyl-[acp]. Dodecanoyl-[acyl-carrier protein] + Malonyl-[acyl-carrier protein] <=> 3-Oxotetradecanoyl-[acp] + CO2 + Acyl-carrier protein (R04726, EC 2.3.1.179, 2.3.1.41). Catalysed by 3-oxoacyl-[acyl-carrier-protein] synthase I: DSCO28_21730; 3-oxoacyl-[acyl-carrier-protein] synthase II: fabF_1, DSCO28_21800, fabF-2, fabF_2.
- 3-Oxotetradecanoyl-[acp] <=> (3R)-3-Hydroxytetradecanoyl-[acyl-carrier protein]. (3R)-3-Hydroxytetradecanoyl-[acyl-carrier protein] + NADP+ <=> 3-Oxotetradecanoyl-[acp] + NADPH + H+ (R04566, EC 1.1.1.100). Catalysed by 3-oxoacyl-[acyl-carrier protein] reductase: DSCO28_15590, fabG_4, fabG_5, DSCO28_49930, fabG_7.
- (3R)-3-Hydroxytetradecanoyl-[acyl-carrier protein] <=> trans-Tetradec-2-enoyl-[acp]. (3R)-3-Hydroxytetradecanoyl-[acyl-carrier protein] <=> trans-Tetradec-2-enoyl-[acp] + H2O (R04568, EC 4.2.1.59). Catalysed by 3-hydroxyacyl-[acyl-carrier-protein] dehydratase: fabZ, DSCO28_21750.
- Tetradecanoyl-[acp] + Malonyl-[acyl-carrier protein] <=> 3-Oxohexadecanoyl-[acp]. Tetradecanoyl-[acp] + Malonyl-[acyl-carrier protein] <=> 3-Oxohexadecanoyl-[acp] + CO2 + Acyl-carrier protein (R04968, EC 2.3.1.179, 2.3.1.41). Catalysed by 3-oxoacyl-[acyl-carrier-protein] synthase I: DSCO28_21730; 3-oxoacyl-[acyl-carrier-protein] synthase II: fabF_1, DSCO28_21800, fabF-2, fabF_2.
- 3-Oxohexadecanoyl-[acp] <=> (3R)-3-Hydroxypalmitoyl-[acyl-carrier protein]. (3R)-3-Hydroxypalmitoyl-[acyl-carrier protein] + NADP+ <=> 3-Oxohexadecanoyl-[acp] + NADPH + H+ (R04543, EC 1.1.1.100). Catalysed by 3-oxoacyl-[acyl-carrier protein] reductase: DSCO28_15590, fabG_4, fabG_5, DSCO28_49930, fabG_7.
- (3R)-3-Hydroxypalmitoyl-[acyl-carrier protein] <=> trans-Hexadec-2-enoyl-[acp]. (3R)-3-Hydroxypalmitoyl-[acyl-carrier protein] <=> trans-Hexadec-2-enoyl-[acp] + H2O (R04544, EC 4.2.1.59). Catalysed by 3-hydroxyacyl-[acyl-carrier-protein] dehydratase: fabZ, DSCO28_21750.
- Propenoyl-CoA <=> Propanoyl-CoA. Propanoyl-CoA + NADP+ <=> Propenoyl-CoA + NADPH + H+ (R00919, EC 1.3.1.-). Catalysed by acrylyl-CoA reductase (NADPH): DSCO28_46880.
- 3-Oxo-OPC8-CoA <=> OPC6-CoA. OPC6-CoA + Acetyl-CoA <=> CoA + 3-Oxo-OPC8-CoA (R07891, EC 2.3.1.16). Catalysed by acetyl-CoA acyltransferase: DSCO28_48460.
- 3-Oxo-OPC6-CoA <=> OPC4-CoA. OPC4-CoA + Acetyl-CoA <=> CoA + 3-Oxo-OPC6-CoA (R07895, EC 2.3.1.16). Catalysed by acetyl-CoA acyltransferase: DSCO28_48460.
- 3-Oxo-OPC4-CoA <=> (+)-7-Isojasmonic acid CoA. (+)-7-Isojasmonic acid CoA + Acetyl-CoA <=> CoA + 3-Oxo-OPC4-CoA (R07899, EC 2.3.1.16). Catalysed by acetyl-CoA acyltransferase: DSCO28_48460.
- (R)-3-Hydroxybutanoyl-CoA <=> Crotonoyl-CoA. (R)-3-Hydroxybutanoyl-CoA <=> Crotonoyl-CoA + H2O (R03027, EC 4.2.1.55). Catalysed by 3-hydroxybutyryl-CoA dehydratase: phaJ (DSCO28_47180).
- (2S)-Ethylmalonyl-CoA <=> (2R)-Ethylmalonyl-CoA (R09979, EC 5.1.99.1). Catalysed by methylmalonyl-CoA/ethylmalonyl-CoA epimerase: DSCO28_10390, DSCO28_18580, DSCO28_39210, DSCO28_49000, DSCO28_56480.
- 2-Oxoglutarate <=> L-Glutamate. L-Glutamate + NADP+ + H2O <=> 2-Oxoglutarate + Ammonia + NADPH + H+ (R00248, EC 1.4.1.13, 1.4.1.4). Catalysed by glutamate dehydrogenase (NADP+): gdhA_1 (DSCO28_12080), gdhA_2 (DSCO28_52130), gdhA_3 (DSCO28_58000); glutamate synthase (NADPH) large chain: DSCO28_41240, DSCO28_44500; glutamate synthase (NADPH) small chain: gltD (DSCO28_41230), DSCO28_49390.
- 5'-Methylthioadenosine <=> 5-Methylthio-D-ribose. 5'-Methylthioadenosine + H2O <=> Adenine + 5-Methylthio-D-ribose (R01401, EC 3.2.2.9). Catalysed by adenosylhomocysteine nucleosidase: DSCO28_01280.
- 5'-Methylthioadenosine <=> S-Methyl-5-thio-D-ribose 1-phosphate. 5'-Methylthioadenosine + Orthophosphate <=> Adenine + S-Methyl-5-thio-D-ribose 1-phosphate (R01402, EC 2.4.2.28). Catalysed by 5'-methylthioadenosine phosphorylase: DSCO28_16880; purine-nucleoside/S-methyl-5'-thioadenosine phosphorylase / adenosine deaminase: DSCO28_72290.
- S-Methyl-5-thio-D-ribose 1-phosphate <=> S-Methyl-5-thio-D-ribulose 1-phosphate (R04420, EC 5.3.1.23). Catalysed by methylthioribose-1-phosphate isomerase: mtnA (DSCO28_69080).
- trans-Anhydromevalonate 5-phosphate <=> Isopentenyl phosphate. trans-Anhydromevalonate 5-phosphate <=> Isopentenyl phosphate + CO2 (R12895, EC 4.1.1.126). Catalysed by flavin prenyltransferase: ubiX_1, ubiX_2.
- 2-Succinylbenzoyl-CoA <=> 1,4-Dihydroxy-2-naphthoyl-CoA. 2-Succinylbenzoyl-CoA <=> 1,4-Dihydroxy-2-naphthoyl-CoA + H2O (R07263, EC 4.1.3.36). Catalysed by naphthoate synthase: menB_2 (DSCO28_47480).
- L-Lysine <=> D-Lysine (R00460, EC 5.1.1.10). Catalysed by amino-acid racemase: ygeA (DSCO28_48010).
- L-2-Aminoadipate <=> 2-Oxoadipate. L-2-Aminoadipate + 2-Oxoglutarate <=> 2-Oxoadipate + L-Glutamate (R01939, EC 2.6.1.39). Catalysed by 2-aminoadipate transaminase: DSCO28_48180.
- Glycine <=> L-Serine. 5,10-Methylenetetrahydrofolate + Glycine + H2O <=> Tetrahydrofolate + L-Serine (R00945, EC 2.1.2.1). Catalysed by glycine hydroxymethyltransferase: glyA (DSCO28_49890).
- D-Glycerate <=> 2-Phospho-D-glycerate. D-Glycerate + ATP <=> 2-Phospho-D-glycerate + ADP (R08572, EC 2.7.1.165). Catalysed by glycerate 2-kinase: DSCO28_41950.
- alpha-D-Glucose 6-phosphate <=> beta-D-Glucose 6-phosphate (R02739, EC 5.3.1.9). Catalysed by glucose-6-phosphate isomerase: pgi.
- 2-Phosphoglycolate <=> Glycolate. 2-Phosphoglycolate + H2O <=> Glycolate + Orthophosphate (R01334, EC 3.1.3.18). Catalysed by phosphoglycolate phosphatase: gph (DSCO28_55080), DSCO28_59450.
- Glycolate + Oxygen <=> Glyoxylate + Hydrogen peroxide (R00475, EC 1.1.3.15). Catalysed by glycolate dehydrogenase FAD-linked subunit: glcD-2 (DSCO28_47750); glycolate dehydrogenase iron-sulfur subunit: DSCO28_47740, DSCO28_48990.
- Glyoxylate + L-Glutamate <=> 2-Oxoglutarate + Glycine. Glycine + 2-Oxoglutarate <=> Glyoxylate + L-Glutamate (R00372, EC 2.6.1.-). Catalysed by 2-aminoadipate transaminase: DSCO28_48180.
- Glyoxylate <=> Glycine. L-Alanine + Glyoxylate <=> Pyruvate + Glycine (R00369, EC 2.6.1.-). Catalysed by 2-aminoadipate transaminase: DSCO28_48180.
- Demethylmenaquinol <=> Menaquinol. Demethylmenaquinol + S-Adenosyl-L-methionine <=> Menaquinol + S-Adenosyl-L-homocysteine (R09736, EC 2.1.1.163). Catalysed by demethylmenaquinone methyltransferase / 2-methoxy-6-polyprenyl-1,4-benzoquinol methylase: ubiE_1, ubiE_2.
- Xylitol <=> D-Xylulose. Xylitol + NAD+ <=> D-Xylulose + NADH + H+ (R01896, EC 1.1.1.14). Catalysed by L-iditol 2-dehydrogenase: DSCO28_04790.
- N-Succinyl-2-L-amino-6-oxoheptanedioate <=> N-Succinyl-LL-2,6-diaminoheptanedioate. N-Succinyl-LL-2,6-diaminoheptanedioate + 2-Oxoglutarate <=> N-Succinyl-2-L-amino-6-oxoheptanedioate + L-Glutamate (R04475, EC 2.6.1.17). Catalysed by acetylornithine/N-succinyldiaminopimelate aminotransferase: argD.
- Phenylacetic acid <=> Phenylacetyl-CoA. ATP + Phenylacetic acid + CoA <=> AMP + Diphosphate + Phenylacetyl-CoA (R02539, EC 6.2.1.30). Catalysed by phenylacetate-CoA ligase: DSCO28_35770.
- 2-(1,2-Epoxy-1,2-dihydrophenyl)acetyl-CoA <=> 2-Oxepin-2(3H)-ylideneacetyl-CoA (R09837, EC 5.3.3.18). Catalysed by 2-(1,2-epoxy-1,2-dihydrophenyl)acetyl-CoA isomerase: DSCO28_15060, DSCO28_15700, paaG_1 (DSCO28_17220).
- 3-Oxo-5,6-dehydrosuberyl-CoA <=> 5-Carboxy-2-pentenoyl-CoA. 3-Oxo-5,6-dehydrosuberyl-CoA + CoA <=> 5-Carboxy-2-pentenoyl-CoA + Acetyl-CoA (R09839, EC 2.3.1.223). Catalysed by 2-(1,2-epoxy-1,2-dihydrophenyl)acetyl-CoA isomerase: DSCO28_15060, DSCO28_15700, paaG_1.
- (3S)-3-Hydroxyadipyl-CoA <=> 3-Oxoadipyl-CoA. (3S)-3-Hydroxyadipyl-CoA + NAD+ <=> 3-Oxoadipyl-CoA + NADH + H+ (R06941, EC 1.1.1.157). Catalysed by 3-hydroxybutyryl-CoA dehydrogenase: DSCO28_15390, hbd_1 (DSCO28_15920), DSCO28_32490, DSCO28_44050, DSCO28_47470, DSCO28_56280, hbd_2 (DSCO28_65550), DSCO28_71520.
- 3-Oxoadipyl-CoA <=> Succinyl-CoA. Succinyl-CoA + Acetyl-CoA <=> CoA + 3-Oxoadipyl-CoA (R00829, EC 2.3.1.16). Catalysed by acetyl-CoA acyltransferase: DSCO28_48460.
- L-Leucine <=> 4-Methyl-2-oxopentanoate. L-Leucine + 2-Oxoglutarate <=> 4-Methyl-2-oxopentanoate + L-Glutamate (R01090, EC 2.6.1.42). Catalysed by branched-chain amino acid aminotransferase: ilvE, ilvK.
- Oxaloacetate <=> L-Aspartate. L-Aspartate + 2-Oxoglutarate <=> Oxaloacetate + L-Glutamate (R00355, EC 2.6.1.1). Catalysed by aspartate aminotransferase: aspB (DSCO28_46510); aspartate aminotransferase: DSCO28_49010.
- Pyruvate <=> L-Alanine. L-Alanine + 2-Oxoglutarate <=> Pyruvate + L-Glutamate (R00258, EC 2.6.1.2). Catalysed by alanine-synthesizing transaminase: DSCO28_57570.
- CO2 <=> Formylmethanofuran. Formylmethanofuran + 2 Oxidized ferredoxin + H2O <=> Methanofuran + 2 Reduced ferredoxin + CO2 + 2 H+ (R03015, EC 1.2.7.12). Catalysed by formylmethanofuran dehydrogenase subunit E: DSCO28_09250, DSCO28_28530.
- Anthraniloyl-CoA <=> 2-Methylquinolin-4-ol. Anthraniloyl-CoA + 2 Malonyl-CoA <=> 2-Methylquinolin-4-ol + 3 CO2 + 3 CoA (R12049, EC 2.3.1.-). Catalysed by acyl carrier protein: DSCO28_21720, DSCO28_21760, DSCO28_48820, acpP (DSCO28_49920), DSCO28_69200.
- Indoleglycerol phosphate <=> Indole. Indoleglycerol phosphate <=> Indole + D-Glyceraldehyde 3-phosphate (R02340, EC 4.2.1.20). Catalysed by tryptophan synthase alpha chain: trpA; tryptophan synthase beta chain: trpB; tryptophan synthase beta chain: trpB-2.
- Nitrogen <=> Ammonia. 16 ATP + Nitrogen + 8 Reduced ferredoxin + 8 H+ + 16 H2O <=> 16 Orthophosphate + 16 ADP + 8 Oxidized ferredoxin + 2 Ammonia + Hydrogen (R05185, EC 1.18.6.1). Catalysed by nitrogenase molybdenum-iron protein alpha chain: nifD (DSCO28_59180); nitrogenase iron protein NifH: DSCO28_25280, nifH (DSCO28_59150); nitrogenase molybdenum-iron protein beta chain: nifK (DSCO28_59190).
- Hydroxylamine <=> Nitrite. Hydroxylamine + H2O + 4 Ferricytochrome c <=> Nitrite + 4 Ferrocytochrome c + 5 H+ (R10164, EC 1.7.2.6). Catalysed by hydroxylamine dehydrogenase: DSCO28_29230, DSCO28_72600.
- Nitric oxide <=> Nitrous oxide. 2 Nitric oxide + 2 Ferrocytochrome c + 2 H+ <=> Nitrous oxide + 2 Ferricytochrome c + H2O (R00294, EC 1.7.2.5). Catalysed by nitric oxide reductase subunit B: norB (DSCO28_72570).
- Acetate <=> Acetyl-CoA. ATP + Acetate + CoA <=> AMP + Diphosphate + Acetyl-CoA (R00235, EC 6.2.1.1). Catalysed by acetyl-CoA synthetase: acs (DSCO28_06590), DSCO28_15370, acsA_1 (DSCO28_26680), acsA_2 (DSCO28_26710), DSCO28_46640.
- Acetyl-CoA <=> 5-Methyl-5,6,7,8-tetrahydromethanopterin. Acetyl-CoA + 5,6,7,8-Tetrahydromethanopterin <=> CoA + 5-Methyl-5,6,7,8-tetrahydromethanopterin + CO (R09096). Catalysed by acetyl-CoA decarbonylase/synthase, CODH/ACS complex subunit delta: DSCO28_59750; acetyl-CoA decarbonylase/synthase, CODH/ACS complex subunit gamma: DSCO28_59720.
- 2-Amino-3-carboxymuconate semialdehyde <=> 2-Aminomuconate semialdehyde. 2-Amino-3-carboxymuconate semialdehyde <=> 2-Aminomuconate semialdehyde + CO2 (R04323, EC 4.1.1.45). Catalysed by aminocarboxymuconate-semialdehyde decarboxylase: DSCO28_65400.
- 2-Oxo-3-hydroxy-4-phosphobutanoate <=> O-Phospho-4-hydroxy-L-threonine. O-Phospho-4-hydroxy-L-threonine + 2-Oxoglutarate <=> 2-Oxo-3-hydroxy-4-phosphobutanoate + L-Glutamate (R05085, EC 2.6.1.52). Catalysed by phosphoserine aminotransferase: serC.
- 3-Amino-2-oxopropyl phosphate <=> Pyridoxine phosphate. 3-Amino-2-oxopropyl phosphate + 1-Deoxy-D-xylulose 5-phosphate <=> Pyridoxine phosphate + Orthophosphate + 2 H2O (R05838, EC 2.6.99.2). Catalysed by pyridoxine 5-phosphate synthase: pdxJ (DSCO28_11900).
- Pyridoxine phosphate <=> Pyridoxal phosphate. Pyridoxine phosphate + Oxygen <=> Hydrogen peroxide + Pyridoxal phosphate (R00278, EC 1.4.3.5). Catalysed by pyridoxamine 5'-phosphate oxidase: DSCO28_51370.
- D-Glyceraldehyde 3-phosphate <=> 3-Phospho-D-glycerate. D-Glyceraldehyde 3-phosphate + NADP+ + H2O <=> 3-Phospho-D-glycerate + NADPH + H+ (R01058, EC 1.2.1.9). Catalysed by glyceraldehyde-3-phosphate dehydrogenase (NADP+): DSCO28_37370.
- Thiamin monophosphate <=> Thiamine. Thiamin monophosphate + H2O <=> Thiamine + Orthophosphate (R02135, EC 3.1.3.1). Catalysed by alkaline phosphatase: DSCO28_66750.
- Thiamine <=> Thiamin diphosphate. ATP + Thiamine <=> AMP + Thiamin diphosphate (R00619, EC 2.7.6.2). Catalysed by thiamine pyrophosphokinase: DSCO28_64960.
- 2-trans,6-trans-Farnesal <=> Farnesoic acid. 2-trans,6-trans-Farnesal + NAD+ + H2O <=> Farnesoic acid + NADH + H+ (R08146, EC 1.2.1.3). Catalysed by aldehyde dehydrogenase (NAD+): DSCO28_43750.
- Uracil <=> 5,6-Dihydrouracil. 5,6-Dihydrouracil + NAD+ <=> Uracil + NADH + H+ (R00977, EC 1.3.1.1). Catalysed by dihydropyrimidine dehydrogenase (NAD+) subunit PreA: DSCO28_34320, DSCO28_56600.
- Thymine <=> (R)-5,6-Dihydrothymine. (R)-5,6-Dihydrothymine + NAD+ <=> Thymine + NADH + H+ (R11026, EC 1.3.1.1). Catalysed by dihydropyrimidine dehydrogenase (NAD+) subunit PreA: DSCO28_34320, DSCO28_56600.
- Dethiobiotin <=> Biotin. Dethiobiotin + Sulfur donor + 2 S-Adenosyl-L-methionine + 2 e- + 2 H+ <=> Biotin + 2 L-Methionine + 2 5'-Deoxyadenosine (R01078, EC 2.8.1.6). Catalysed by biotin synthase: DSCO28_16520.
- Maleic acid <=> Fumarate (R01087, EC 5.2.1.1). Catalysed by maleate isomerase: DSCO28_56530.
- S-Adenosyl-L-homocysteine <=> S-Ribosyl-L-homocysteine. S-Adenosyl-L-homocysteine + H2O <=> S-Ribosyl-L-homocysteine + Adenine (R00194, EC 3.2.2.9). Catalysed by adenosylhomocysteine nucleosidase: DSCO28_01280.
- 7,8-Dihydroneopterin 3'-triphosphate <=> 6-Pyruvoyltetrahydropterin. 7,8-Dihydroneopterin 3'-triphosphate <=> 6-Pyruvoyltetrahydropterin + Triphosphate (R04286, EC 4.2.3.12). Catalysed by 6-pyruvoyltetrahydropterin/6-carboxytetrahydropterin synthase: queD.
- (5-Formylfuran-3-yl)methyl phosphate <=> [5-(Aminomethyl)furan-3-yl]methyl phosphate. (5-Formylfuran-3-yl)methyl phosphate + L-Alanine <=> [5-(Aminomethyl)furan-3-yl]methyl phosphate + Pyruvate (R11038, EC 2.6.1.108). Catalysed by (5-formylfuran-3-yl)methyl phosphate transaminase: DSCO28_45510.
